Organism: Homo sapiens
Category: Metabolic

Reactions:
1. NADH + Dihydroxyacetone phosphate + Hydrogen Ion => NAD + Glycerol 3-phosphate; catalysed by Glycerol-3-phosphate dehydrogenase [NAD(+)], cytoplasmic (GPD1)
2. Tetradecanoyl-CoA + Glycerol 3-phosphate => Coenzyme A + LPA(14:0/0:0); catalysed by Glycerol-3-phosphate acyltransferase 1, mitochondrial (GPAM)
3. Palmityl-CoA + LPA(14:0/0:0) => Coenzyme A + PA(14:0/16:0); catalysed by 1-acyl-sn-glycerol-3-phosphate acyltransferase alpha (AGPAT1)
4. Water + PA(14:0/16:0) => DG(14:0/16:0/0:0) + Phosphate; catalysed by Phosphatidate phosphatase LPIN1 (LPIN1)
5. DG(14:0/16:0/0:0) + cis-Vaccenoyl-CoA => Coenzyme A + TG(14:0/16:0/18:1(11Z)); catalysed by Diacylglycerol O-acyltransferase 1 (DGAT1)

Linked pathways:
Glycolysis via Dihydroxyacetone phosphate

Proteins:
Glycerol-3-phosphate acyltransferase 1, mitochondrial (GPAM, Q9HCL2); Glycerol-3-phosphate dehydrogenase [NAD(+)], cytoplasmic (GPD1, P21695); 1-acyl-sn-glycerol-3-phosphate acyltransferase alpha (AGPAT1, Q99943); Diacylglycerol O-acyltransferase 1 (DGAT1, O75907); Phosphatidate phosphatase LPIN1 (LPIN1, Q14693)

Metabolites:
Coenzyme A; DG(14:0/16:0/0:0); Dihydroxyacetone phosphate; Glycerol 3-phosphate; Hydrogen Ion; LPA(14:0/0:0); NAD; NADH; PA(14:0/16:0); Palmityl-CoA; Phosphate; TG(14:0/16:0/18:1(11Z)); Tetradecanoyl-CoA; Water; cis-Vaccenoyl-CoA

Summary:
A triglyceride (TG, triacylglycerol, TAG, or triacylglyceride) is an ester derived from glycerol and three fatty acids. Triglycerides are the main constituents of body fat in humans and other animals, as well as vegetable fat. They are also present in the blood to enable the bidirectional transference of adipose fat and blood glucose from the liver, and are a major component of human skin oils. (Wikipedia) De novo biosynthesis of triglycerides is also known as the phosphatidic acid pathway, and it is mainly associated with the liver and adipose tissue. All membrane-localized enzymes are coloured dark green in the image. First, dihydroxyacetone phosphate (or glycerone phosphate) from glycolysis is used by the cytosolic enzyme glycerol-3-phosphate dehydrogenase [NAD(+)] to synthesize sn-glycerol 3-phosphate. Second, the mitochondrial outer membrane enzyme glycerol-3-phosphate acyltransferase esterifies an acyl-group to the sn-1 position of sn-glycerol 3-phosphate to form 1-acyl-sn-glycerol 3-phosphate (lysophosphatidic acid or LPA). The next three steps are localized to the endoplasmic reticulum membrane. The enzyme 1-acyl-sn-glycerol-3-phosphate acyltransferase converts LPA into phosphatidic acid (1,2-diacyl-sn-glycerol 3-phosphate) by esterifying an acyl-group to the sn-2 position of the glycerol backbone. Next, magnesium-dependent phosphatidate phosphatase catalyzes the conversion of phosphatidic acid into diacylglycerol. Last, the enzyme diacylglycerol O-acyltransferase synthesizes triacylglycerol from diacylglycerol and a fatty acyl-CoA.

References:
PMID 18238778, PMID 21873652, PMID 16214399, PMID 8944226, PMID 24549054, PMID 7772607, PMID 14702039, PMID 17974005

Pathway: De Novo Triacylglycerol Biosynthesis TG(14:0/16:0/18:1(11Z)) (SMP0016257, PW017132)